A KEGG organism pathway
Organism: Natronomonas moolapensis (Prokaryotes > Archaea > Methanobacteriota > Natronomonas)
Derived from the reference map by orthology, which does not show that the pathway is active here.

Reaction sequence 1 (genes listed for only part of it)
(1) Acetyl-CoA + Oxaloacetate <=> Citrate. Citrate + CoA <=> Acetyl-CoA + H2O + Oxaloacetate (R00351, EC 2.3.3.5). Catalysed by 2-methylcitrate synthase: citZ (Nmlp_3251).
(2) Citrate => Isocitrate. Citrate <=> cis-Aconitate + H2O (R01325, EC 4.2.1.3). Catalysed by aconitate hydratase A / 2-methylisocitrate dehydratase: citB (Nmlp_3767). Then: Isocitrate <=> cis-Aconitate + H2O (R01900, EC 4.2.1.3). Catalysed by aconitate hydratase A / 2-methylisocitrate dehydratase: citB. Alternatively: Citrate <=> Isocitrate (R01324, EC 4.2.1.3). Catalysed by aconitate hydratase A / 2-methylisocitrate dehydratase: citB.
(3) Isocitrate => 2-Oxoglutarate. Isocitrate + NADP+ <=> Oxalosuccinate + NADPH + H+ (R01899, EC 1.1.1.42). Catalysed by isocitrate dehydrogenase: icd (Nmlp_2982). Then: Oxalosuccinate <=> 2-Oxoglutarate + CO2 (R00268, EC 1.1.1.42). Catalysed by isocitrate dehydrogenase: icd. Alternatively: Isocitrate + NADP+ <=> 2-Oxoglutarate + CO2 + NADPH + H+ (R00267, EC 1.1.1.42). Catalysed by isocitrate dehydrogenase: icd.
(4) 2-Oxoglutarate + Enzyme N6-(lipoyl)lysine => [Dihydrolipoyllysine-residue succinyltransferase] S-succinyldihydrolipoyllysine. Reaction R00621 then R03316 or R01700. No gene is listed for this step.
(5) [Dihydrolipoyllysine-residue succinyltransferase] S-succinyldihydrolipoyllysine => Succinyl-CoA + Enzyme N6-(dihydrolipoyl)lysine. Reaction R02570. No gene is listed for this step.
(6) Enzyme N6-(dihydrolipoyl)lysine => Enzyme N6-(lipoyl)lysine. Enzyme N6-(dihydrolipoyl)lysine + NAD+ <=> Enzyme N6-(lipoyl)lysine + NADH + H+ (R07618, EC 1.8.1.4). Catalysed by dihydrolipoyl dehydrogenase: lpdA1 (Nmlp_2291).
- Alternative to steps 4-5: 2-Oxoglutarate <=> Succinyl-CoA. 2 Reduced ferredoxin + Succinyl-CoA + CO2 + 2 H+ <=> 2 Oxidized ferredoxin + 2-Oxoglutarate + CoA (R01197, EC 1.2.7.11, 1.2.7.3). Catalysed by 2-oxoglutarate/2-oxoacid ferredoxin oxidoreductase subunit alpha: korA (Nmlp_3489); 2-oxoglutarate/2-oxoacid ferredoxin oxidoreductase subunit beta: korB2 (Nmlp_3098), korB1 (Nmlp_3490), korB3 (Nmlp_3698).
(7) Succinyl-CoA <=> Succinate. ATP + Succinate + CoA <=> ADP + Orthophosphate + Succinyl-CoA (R00405, EC 6.2.1.5). Catalysed by succinyl-CoA synthetase alpha subunit: sucD (Nmlp_3304); succinyl-CoA synthetase beta subunit: sucC (Nmlp_3305).
(8) Succinate <=> Fumarate. Quinone + Succinate <=> Hydroquinone + Fumarate (R02164, EC 1.3.5.1). Catalysed by succinate dehydrogenase flavoprotein subunit: sdhA1 (Nmlp_1981), sdhA2 (Nmlp_3366); succinate dehydrogenase iron-sulfur subunit: sdhB (Nmlp_1980); succinate dehydrogenase cytochrome b subunit: sdhC (Nmlp_1978); succinate dehydrogenase membrane anchor subunit: sdhD (Nmlp_1979).
(9) Fumarate <=> (S)-Malate. (S)-Malate <=> Fumarate + H2O (R01082, EC 4.2.1.2). Catalysed by fumarate hydratase, class II: fumC (Nmlp_2013).
(10) (S)-Malate <=> Oxaloacetate. (S)-Malate + NAD+ <=> Oxaloacetate + NADH + H+ (R00342, EC 1.1.1.37). Catalysed by malate dehydrogenase: mdh (Nmlp_3935).

Reaction sequence 2
(1) Glycerone phosphate <=> D-Glyceraldehyde 3-phosphate. D-Glyceraldehyde 3-phosphate <=> Glycerone phosphate (R01015, EC 5.3.1.1). Catalysed by triosephosphate isomerase (TIM): tpiA (Nmlp_3286).
(2) D-Glyceraldehyde 3-phosphate <=> 3-Phospho-D-glyceroyl phosphate. D-Glyceraldehyde 3-phosphate + Orthophosphate + NAD+ <=> 3-Phospho-D-glyceroyl phosphate + NADH + H+ (R01061, EC 1.2.1.59). Catalysed by glyceraldehyde-3-phosphate dehydrogenase (NAD(P)+) (phosphorylating): gap (Nmlp_1502). Alternatively: D-Glyceraldehyde 3-phosphate + Orthophosphate + NADP+ <=> 3-Phospho-D-glyceroyl phosphate + NADPH + H+ (R01063, EC 1.2.1.59). Catalysed by glyceraldehyde-3-phosphate dehydrogenase (NAD(P)+) (phosphorylating): gap.
(3) 3-Phospho-D-glyceroyl phosphate <=> 3-Phospho-D-glycerate. ATP + 3-Phospho-D-glycerate <=> ADP + 3-Phospho-D-glyceroyl phosphate (R01512, EC 2.7.2.3). Catalysed by phosphoglycerate kinase: pgk (Nmlp_2427).
(4) 3-Phospho-D-glycerate <=> 2-Phospho-D-glycerate. 2-Phospho-D-glycerate <=> 3-Phospho-D-glycerate (R01518, EC 5.4.2.11, 5.4.2.12). Catalysed by 2,3-bisphosphoglycerate-independent phosphoglycerate mutase: gpmI (Nmlp_2202); 2,3-bisphosphoglycerate-dependent phosphoglycerate mutase: Nmlp_3776.
(5) 2-Phospho-D-glycerate <=> Phosphoenolpyruvate. 2-Phospho-D-glycerate <=> Phosphoenolpyruvate + H2O (R00658, EC 4.2.1.11). Catalysed by enolase 1/2/3: eno (Nmlp_2746).
(6) Phosphoenolpyruvate => Pyruvate. ATP + Pyruvate <=> ADP + Phosphoenolpyruvate (R00200, EC 2.7.1.40). Catalysed by pyruvate kinase: pykA (Nmlp_1398).

Reaction sequence 3
(1) Acetyl-CoA + Oxaloacetate <=> Citrate. Reaction R00351 (citZ), as in step 1 of reaction sequence 1.
(2) Citrate => cis-Aconitate. Reaction R01325 (citB), as in step 2 of reaction sequence 1.
(3) cis-Aconitate => Isocitrate. Reaction R01900 (citB), as in step 2 of reaction sequence 1.
(4) Isocitrate => Glyoxylate. Isocitrate <=> Succinate + Glyoxylate (R00479, EC 4.1.3.1). Catalysed by isocitrate/methylisocitrate lyase: aceA (Nmlp_2356).
(5) Acetyl-CoA + Glyoxylate => (S)-Malate. L-Malyl-CoA <=> Acetyl-CoA + Glyoxylate (R00473, EC 4.1.3.24). Catalysed by bifunctional (S)-malyl-CoA lyase/thioesterase: aceB (Nmlp_2357). Then: L-Malyl-CoA + H2O <=> (S)-Malate + CoA (R10612, EC 3.1.2.30). Catalysed by bifunctional (S)-malyl-CoA lyase/thioesterase: aceB.
(6) (S)-Malate <=> Oxaloacetate. Reaction R00342 (mdh), as in step 10 of reaction sequence 1.

Reaction sequence 4
(1) Propanoyl-CoA => (S)-Methylmalonyl-CoA. ATP + Propanoyl-CoA + HCO3- <=> ADP + Orthophosphate + (S)-Methylmalonyl-CoA (R01859, EC 6.4.1.3). Catalysed by acetyl-CoA/propionyl-CoA/long-chain acyl-CoA carboxylase, biotin carboxylase, biotin carboxyl carrier protein: pccA (Nmlp_3309); acetyl-CoA/propionyl-CoA carboxylase carboxyl transferase subunit: pccB (Nmlp_3307); acetyl-CoA/propionyl-CoA carboxylase, PccX subunit: Nmlp_3308.
(2) (S)-Methylmalonyl-CoA => (R)-Methylmalonyl-CoA. (R)-Methylmalonyl-CoA <=> (S)-Methylmalonyl-CoA (R02765, EC 5.1.99.1). Catalysed by methylmalonyl-CoA/ethylmalonyl-CoA epimerase: mce (Nmlp_2070).
(3) (R)-Methylmalonyl-CoA <=> Succinyl-CoA (R00833, EC 5.4.99.2). Catalysed by methylmalonyl-CoA mutase, N-terminal domain: mmcA2 (Nmlp_2071), mmcA1 (Nmlp_3131); methylmalonyl-CoA mutase, C-terminal domain: mmcB (Nmlp_2010).

Reaction sequence 5
(1) L-Serine => O-Acetyl-L-serine. L-Serine + Acetyl-CoA <=> O-Acetyl-L-serine + CoA (R00586, EC 2.3.1.30). Catalysed by serine O-acetyltransferase: cysE (Nmlp_1988).
(2) O-Acetyl-L-serine + Hydrogen sulfide => L-Cysteine. O-Acetyl-L-serine + Hydrogen sulfide <=> L-Cysteine + Acetate (R00897, EC 2.5.1.47). Catalysed by cysteine synthase: cysK (Nmlp_3161).

Reaction sequence 6 (genes listed for only part of it)
(1) alpha-D-Glucose => alpha-D-Glucose 6-phosphate. Reaction R01786 or R02189 or R09085. No gene is listed for this step.
(2) alpha-D-Glucose 6-phosphate <=> D-Fructose 6-phosphate (R13199, EC 5.3.1.9). Catalysed by glucose-6-phosphate isomerase: pgi (Nmlp_2148).
(3) D-Fructose 6-phosphate => D-Fructose 1,6-bisphosphate. Reaction R00756 or R05805. No gene is listed for this step.
(4) D-Fructose 1,6-bisphosphate <=> Glycerone phosphate + D-Glyceraldehyde 3-phosphate (R01068, EC 4.1.2.13). Catalysed by fructose-bisphosphate aldolase, class I: fba1 (Nmlp_2892); fructose-bisphosphate aldolase / 2-amino-3,7-dideoxy-D-threo-hept-6-ulosonate synthase: fba2 (Nmlp_1197).
(5) Glycerone phosphate <=> D-Glyceraldehyde 3-phosphate. Reaction R01015 (tpiA), as in step 1 of reaction sequence 2.
(6) D-Glyceraldehyde 3-phosphate <=> 3-Phospho-D-glyceroyl phosphate. Reaction R01061 (gap), as in step 2 of reaction sequence 2. Alternatively: Reaction R01063 (gap), as in step 2 of reaction sequence 2.
(7) 3-Phospho-D-glyceroyl phosphate <=> 3-Phospho-D-glycerate. Reaction R01512 (pgk), as in step 3 of reaction sequence 2.
(8) 3-Phospho-D-glycerate <=> 2-Phospho-D-glycerate. Reaction R01518 (gpmI, Nmlp_3776), as in step 4 of reaction sequence 2.
(9) 2-Phospho-D-glycerate <=> Phosphoenolpyruvate. Reaction R00658 (eno), as in step 5 of reaction sequence 2.
(10) Phosphoenolpyruvate => Pyruvate. Reaction R00200 (pykA), as in step 6 of reaction sequence 2.

Reaction sequence 7 (genes listed for only part of it)
(1) Acetyl-CoA <=> Pyruvate. 2 Reduced ferredoxin + Acetyl-CoA + CO2 + 2 H+ <=> 2 Oxidized ferredoxin + Pyruvate + CoA (R01196, EC 1.2.7.1, 1.2.7.11). Catalysed by pyruvate ferredoxin oxidoreductase alpha subunit: porA (Nmlp_3265); pyruvate ferredoxin oxidoreductase beta subunit: porB (Nmlp_3264); 2-oxoglutarate/2-oxoacid ferredoxin oxidoreductase subunit alpha: korA; 2-oxoglutarate/2-oxoacid ferredoxin oxidoreductase subunit beta: korB2, korB1, korB3.
(2) Pyruvate => Phosphoenolpyruvate. ATP + Pyruvate + H2O <=> AMP + Phosphoenolpyruvate + Orthophosphate (R00199, EC 2.7.9.2). Catalysed by pyruvate, water dikinase: ppsA (Nmlp_3237).
(3) Phosphoenolpyruvate => Oxaloacetate. Orthophosphate + Oxaloacetate <=> H2O + Phosphoenolpyruvate + CO2 (R00345, EC 4.1.1.31). Catalysed by phosphoenolpyruvate carboxylase: ppc (Nmlp_1869).
(4) Oxaloacetate <=> (S)-Malate. Reaction R00342 (mdh), as in step 10 of reaction sequence 1.
(5) (S)-Malate <=> Fumarate. Reaction R01082 (fumC), as in step 9 of reaction sequence 1.
(6) Fumarate <=> Succinate. Reaction R02164 (sdhA1, sdhA2, sdhB, sdhC, sdhD), as in step 8 of reaction sequence 1.
(7) Succinate <=> Succinyl-CoA. Reaction R00405 (sucD, sucC), as in step 7 of reaction sequence 1.
(8) Succinyl-CoA <=> 2-Oxoglutarate. Reaction R01197 (korA, korB2, korB1, korB3), as in the alternative to steps 4-5 of reaction sequence 1.
(9) 2-Oxoglutarate <=> Isocitrate. Reaction R00267 (icd), as in step 3 of reaction sequence 1.
(10) Isocitrate => cis-Aconitate. Reaction R01900 (citB), as in step 2 of reaction sequence 1.
(11) cis-Aconitate => Citrate. Reaction R01325 (citB), as in step 2 of reaction sequence 1.
(12) Citrate => (3S)-Citryl-CoA. Reaction R01322. No gene is listed for this step.
(13) (3S)-Citryl-CoA => Oxaloacetate + Acetyl-CoA. Reaction R00354. No gene is listed for this step.

Reaction sequence 8 (genes listed for only part of it)
(1) Glycine => L-Serine. 5,10-Methylenetetrahydrofolate + Glycine + H2O <=> Tetrahydrofolate + L-Serine (R00945, EC 2.1.2.1). Catalysed by glycine hydroxymethyltransferase: glyA (Nmlp_3079).
(2) L-Serine => Hydroxypyruvate. Reaction R00588. No gene is listed for this step.
(3) Hydroxypyruvate => D-Glycerate. Reaction R01388. No gene is listed for this step.
(4) D-Glycerate => 2-Phospho-D-glycerate. D-Glycerate + ATP <=> 2-Phospho-D-glycerate + ADP (R08572, EC 2.7.1.165). Catalysed by glycerate 2-kinase: Nmlp_1665.
(5) 2-Phospho-D-glycerate <=> Phosphoenolpyruvate. Reaction R00658 (eno), as in step 5 of reaction sequence 2.
(6) Phosphoenolpyruvate => Oxaloacetate. Reaction R00345 (ppc), as in step 3 of reaction sequence 7.
(7) Oxaloacetate <=> (S)-Malate. Reaction R00342 (mdh), as in step 10 of reaction sequence 1.
(8) (S)-Malate => L-Malyl-CoA. Reaction R01256. No gene is listed for this step.
(9) L-Malyl-CoA <=> Glyoxylate. Reaction R00473 (aceB), as in step 5 of reaction sequence 3.
(10) Glyoxylate => Glycine. Reaction R00588. No gene is listed for this step.

Reaction sequence 9 (genes listed for only part of it)
(1) D-Gluconic acid => 2-Dehydro-3-deoxy-D-gluconate. D-Gluconic acid <=> 2-Dehydro-3-deoxy-D-gluconate + H2O (R01538, EC 4.2.1.140). Catalysed by gluconate/galactonate dehydratase: gnaD (Nmlp_1390).
(2) 2-Dehydro-3-deoxy-D-gluconate => 2-Dehydro-3-deoxy-6-phospho-D-gluconate. ATP + 2-Dehydro-3-deoxy-D-gluconate <=> ADP + 2-Dehydro-3-deoxy-6-phospho-D-gluconate (R01541, EC 2.7.1.178, 2.7.1.45). Catalysed by 2-dehydro-3-deoxygluconokinase: kdgK (Nmlp_1389).
(3) 2-Dehydro-3-deoxy-6-phospho-D-gluconate <=> D-Glyceraldehyde 3-phosphate + Pyruvate. Reaction R05605. No gene is listed for this step.
(4) D-Glyceraldehyde 3-phosphate <=> 3-Phospho-D-glyceroyl phosphate. Reaction R01061 (gap), as in step 2 of reaction sequence 2. Alternatively: Reaction R01063 (gap), as in step 2 of reaction sequence 2.
(5) 3-Phospho-D-glyceroyl phosphate <=> 3-Phospho-D-glycerate. Reaction R01512 (pgk), as in step 3 of reaction sequence 2.

Reaction sequence 10 (genes listed for only part of it)
(1) D-Gluconic acid => 2-Dehydro-3-deoxy-D-gluconate. Reaction R01538 (gnaD), as in step 1 of reaction sequence 9.
(2) 2-Dehydro-3-deoxy-D-gluconate => 2-Dehydro-3-deoxy-6-phospho-D-gluconate. Reaction R01541 (kdgK), as in step 2 of reaction sequence 9.
(3) 2-Dehydro-3-deoxy-6-phospho-D-gluconate <=> D-Glyceraldehyde 3-phosphate + Pyruvate. Reaction R05605. No gene is listed for this step.
(4) New starting compound: D-Galactonate => 2-Dehydro-3-deoxy-D-galactonate. D-Galactonate <=> 2-Dehydro-3-deoxy-D-galactonate + H2O (R03033, EC 4.2.1.140). Catalysed by gluconate/galactonate dehydratase: gnaD.
(5) 2-Dehydro-3-deoxy-D-galactonate => 2-Dehydro-3-deoxy-6-phospho-D-galactonate. Reaction R03387. No gene is listed for this step.
(6) 2-Dehydro-3-deoxy-6-phospho-D-galactonate => D-Glyceraldehyde 3-phosphate. Reaction R01064. No gene is listed for this step.
(7) D-Glyceraldehyde 3-phosphate => 3-Phospho-D-glycerate. D-Glyceraldehyde 3-phosphate + NADP+ + H2O <=> 3-Phospho-D-glycerate + NADPH + H+ (R01058, EC 1.2.1.90). Catalysed by glyceraldehyde-3-phosphate dehydrogenase [NAD(P)+]: aldH2 (Nmlp_1397). Alternatively: D-Glyceraldehyde 3-phosphate + NAD+ + H2O <=> 3-Phospho-D-glycerate + NADH + H+ (R10860, EC 1.2.1.90). Catalysed by glyceraldehyde-3-phosphate dehydrogenase [NAD(P)+]: aldH2.

Reaction sequence 11 (genes listed for only part of it)
(1) beta-D-Glucose 6-phosphate => D-Glucono-1,5-lactone 6-phosphate. beta-D-Glucose 6-phosphate + NAD+ <=> D-Glucono-1,5-lactone 6-phosphate + NADH + H+ (R10907, EC 1.1.1.388). Catalysed by NAD+ dependent glucose-6-phosphate dehydrogenase: Nmlp_1075.
(2) D-Glucono-1,5-lactone 6-phosphate => 6-Phospho-D-gluconate. Reaction R02035. No gene is listed for this step.
(3) 6-Phospho-D-gluconate => D-Ribulose 5-phosphate. 6-Phospho-D-gluconate + NADP+ <=> D-Ribulose 5-phosphate + CO2 + NADPH + H+ (R01528, EC 1.1.1.44). Catalysed by 6-phosphogluconate dehydrogenase: gndA (Nmlp_1412). Alternatively: 6-Phospho-D-gluconate + NAD+ <=> D-Ribulose 5-phosphate + CO2 + NADH + H+ (R10221, EC 1.1.1.343). Catalysed by 6-phosphogluconate dehydrogenase: gndA.

Reaction sequence 12 (genes listed for only part of it)
(1) Glycine + Lipoylprotein => [Protein]-S8-aminomethyldihydrolipoyllysine + CO2. Reaction R03425. No gene is listed for this step.
(2) [Protein]-S8-aminomethyldihydrolipoyllysine + Tetrahydrofolate <=> Dihydrolipoylprotein + 5,10-Methylenetetrahydrofolate + Ammonia (R04125, EC 2.1.2.10). Catalysed by glycine cleavage system T protein (aminomethyltransferase): gcvT (Nmlp_3564).
(3) Dihydrolipoylprotein => Lipoylprotein. Dihydrolipoylprotein + NAD+ <=> Lipoylprotein + NADH + H+ (R03815, EC 1.8.1.4). Catalysed by dihydrolipoyl dehydrogenase: lpdA1.
(4) From the substrate of step 2: Glycine + Tetrahydrofolate => Ammonia + 5,10-Methylenetetrahydrofolate. Glycine + Tetrahydrofolate + NAD+ <=> 5,10-Methylenetetrahydrofolate + Ammonia + CO2 + NADH + H+ (R01221, EC 1.4.1.27). Catalysed by dihydrolipoyl dehydrogenase: lpdA1; glycine cleavage system T protein (aminomethyltransferase): gcvT; glycine cleavage system H protein: gcvH (Nmlp_2988).

Reaction sequence 13 (genes listed for only part of it)
(1) 3-Phospho-D-glycerate => 3-Phosphonooxypyruvate. 3-Phospho-D-glycerate + NAD+ <=> 3-Phosphonooxypyruvate + NADH + H+ (R01513, EC 1.1.1.95). Catalysed by D-3-phosphoglycerate dehydrogenase / 2-oxoglutarate reductase: serA1 (Nmlp_1421), serA3 (Nmlp_2209).
(2) 3-Phosphonooxypyruvate => O-Phospho-L-serine. Reaction R04173. No gene is listed for this step.
(3) O-Phospho-L-serine => L-Serine. O-Phospho-L-serine + H2O <=> L-Serine + Orthophosphate (R00582, EC 3.1.3.3). Catalysed by phosphoserine phosphatase: serB (Nmlp_1420).

Further reactions
- Acetyl-CoA => Malonyl-CoA. ATP + Acetyl-CoA + HCO3- <=> ADP + Orthophosphate + Malonyl-CoA (R00742, EC 6.4.1.2). Catalysed by acetyl-CoA/propionyl-CoA/long-chain acyl-CoA carboxylase, biotin carboxylase, biotin carboxyl carrier protein: pccA; acetyl-CoA/propionyl-CoA carboxylase carboxyl transferase subunit: pccB; acetyl-CoA/propionyl-CoA carboxylase, PccX subunit: Nmlp_3308.
- Crotonoyl-CoA <=> (S)-3-Hydroxybutanoyl-CoA. (S)-3-Hydroxybutanoyl-CoA <=> Crotonoyl-CoA + H2O (R03026, EC 4.2.1.150). Catalysed by short-chain-enoyl-CoA hydratase: fadA4 (Nmlp_3330).
- Acetoacetyl-CoA <=> Acetyl-CoA. 2 Acetyl-CoA <=> CoA + Acetoacetyl-CoA (R00238, EC 2.3.1.9). Catalysed by acetyl-CoA C-acetyltransferase: acaB1 (Nmlp_2716), acaB3 (Nmlp_3125), acaB2 (Nmlp_3314).
- (R)-3-Hydroxybutanoyl-CoA <=> Crotonoyl-CoA. (R)-3-Hydroxybutanoyl-CoA <=> Crotonoyl-CoA + H2O (R03027, EC 4.2.1.55). Catalysed by 3-hydroxybutyryl-CoA dehydratase: maoC2 (Nmlp_3929).
- (2S)-Ethylmalonyl-CoA <=> (2R)-Ethylmalonyl-CoA (R09979, EC 5.1.99.1). Catalysed by methylmalonyl-CoA/ethylmalonyl-CoA epimerase: mce.
- D-Fructose 1,6-bisphosphate => D-Fructose 6-phosphate. D-Fructose 1,6-bisphosphate + H2O <=> D-Fructose 6-phosphate + Orthophosphate (R00762, EC 3.1.3.11). Catalysed by fructose-1,6-bisphosphatase I: fbp (Nmlp_2893).
- D-Erythrose 4-phosphate + Glycerone phosphate => Sedoheptulose 1,7-bisphosphate. Sedoheptulose 1,7-bisphosphate <=> Glycerone phosphate + D-Erythrose 4-phosphate (R01829, EC 4.1.2.13). Catalysed by fructose-bisphosphate aldolase, class I: fba1.
- D-Ribose 5-phosphate <=> D-Ribulose 5-phosphate (R01056, EC 5.3.1.6). Catalysed by ribose 5-phosphate isomerase A: rpiA (Nmlp_1011).
- 5-Formyl-5,6,7,8-tetrahydromethanopterin <=> 5,10-Methenyltetrahydromethanopterin. 5,10-Methenyltetrahydromethanopterin + H2O <=> 5-Formyl-5,6,7,8-tetrahydromethanopterin + H+ (R03464, EC 3.5.4.27). Catalysed by methenyltetrahydromethanopterin cyclohydrolase: mch (Nmlp_2018).
- 5,10-Methylenetetrahydromethanopterin => 5-Methyl-5,6,7,8-tetrahydromethanopterin. 5,10-Methylenetetrahydromethanopterin + Reduced coenzyme F420 <=> 5-Methyl-5,6,7,8-tetrahydromethanopterin + Coenzyme F420 (R04464, EC 1.5.98.2). Catalysed by 5,10-methylenetetrahydromethanopterin reductase: mer (Nmlp_1133).
- Coenzyme M 7-mercaptoheptanoylthreonine-phosphate heterodisulfide => Coenzyme B + Coenzyme M. Coenzyme B + Coenzyme M + 2 Reduced ferredoxin + 2 CO2 + 2 H+ <=> Coenzyme M 7-mercaptoheptanoylthreonine-phosphate heterodisulfide + 2 Oxidized ferredoxin + 2 Formate (R11944, EC 1.8.98.6). Catalysed by formate dehydrogenase (coenzyme F420) alpha subunit: fdhA (Nmlp_2714).
- Acetate => Acetyl-CoA. ATP + Acetate + CoA <=> AMP + Diphosphate + Acetyl-CoA (R00235, EC 6.2.1.1). Catalysed by acetyl-CoA synthetase: acs1 (Nmlp_3127), acs4 (Nmlp_3685), acs3 (Nmlp_3687).
- 10-Formyltetrahydrofolate => 5,10-Methenyltetrahydrofolate. 5,10-Methenyltetrahydrofolate + H2O <=> 10-Formyltetrahydrofolate + H+ (R01655, EC 3.5.4.9). Catalysed by methylenetetrahydrofolate dehydrogenase (NADP+) / methenyltetrahydrofolate cyclohydrolase: folD (Nmlp_3082).
- 5,10-Methenyltetrahydrofolate => 5,10-Methylenetetrahydrofolate. 5,10-Methylenetetrahydrofolate + NADP+ <=> 5,10-Methenyltetrahydrofolate + NADPH (R01220, EC 1.5.1.5). Catalysed by methylenetetrahydrofolate dehydrogenase (NADP+) / methenyltetrahydrofolate cyclohydrolase: folD.
- 3-Oxopropanoate => Acetyl-CoA. 3-Oxopropanoate + CoA + NAD+ <=> Acetyl-CoA + CO2 + NADH + H+ (R00705, EC 1.2.1.18, 1.2.1.27). Catalysed by malonate-semialdehyde dehydrogenase (acetylating) / methylmalonate-semialdehyde dehydrogenase: mmsA (Nmlp_2084).
- 3-Oxopropanoate => Acetyl-CoA. 3-Oxopropanoate + CoA + NADP+ <=> Acetyl-CoA + CO2 + NADPH + H+ (R00706, EC 1.2.1.18). Catalysed by malonate-semialdehyde dehydrogenase (acetylating) / methylmalonate-semialdehyde dehydrogenase: mmsA.
- (S)-Malate <=> Pyruvate + CO2. (S)-Malate + NADP+ <=> Pyruvate + CO2 + NADPH + H+ (R00216, EC 1.1.1.40). Catalysed by malate dehydrogenase (oxaloacetate-decarboxylating)(NADP+): maeB1 (Nmlp_1111), maeB2 (Nmlp_3147).
- D-Ribose 5-phosphate <=> 5-Phospho-alpha-D-ribose 1-diphosphate. ATP + D-Ribose 5-phosphate <=> AMP + 5-Phospho-alpha-D-ribose 1-diphosphate (R01049, EC 2.7.6.1). Catalysed by ribose-phosphate pyrophosphokinase: prsA (Nmlp_3571).
- 2-Oxoglutarate <=> L-Glutamate. L-Glutamate + NADP+ + H2O <=> 2-Oxoglutarate + Ammonia + NADPH + H+ (R00248, EC 1.4.1.3). Catalysed by glutamate dehydrogenase (NAD(P)+): gdhA (Nmlp_2833).
- (Z)-But-2-ene-1,2,3-tricarboxylate <=> (2S,3R)-3-Hydroxybutane-1,2,3-tricarboxylate. (2S,3R)-3-Hydroxybutane-1,2,3-tricarboxylate <=> (Z)-But-2-ene-1,2,3-tricarboxylate + H2O (R04425, EC 4.2.1.99). Catalysed by aconitate hydratase A / 2-methylisocitrate dehydratase: citB.
- D-Glyceraldehyde => D-Glycerate. D-Glyceraldehyde + H2O + Oxidized ferredoxin <=> D-Glycerate + H+ + Reduced ferredoxin (R08571, EC 1.2.7.5). Catalysed by aldehyde:ferredoxin oxidoreductase: aor3 (Nmlp_1571), aor2 (Nmlp_3660), aor1 (Nmlp_3663).
- Pyruvate => Acetyl-CoA. Pyruvate + CoA + NAD+ <=> Acetyl-CoA + CO2 + NADH + H+ (R00209, EC 1.2.1.104). Catalysed by pyruvate dehydrogenase E1 component subunit alpha: oxdhA1 (Nmlp_1217), oxdhA2 (Nmlp_2303); pyruvate dehydrogenase E1 component subunit beta: oxdhB (Nmlp_1216); dihydrolipoyl dehydrogenase: lpdA1; pyruvate dehydrogenase E2 component (dihydrolipoyllysine-residue acetyltransferase): dsa (Nmlp_1215).
- (S)-3-Hydroxybutanoyl-CoA <=> Acetoacetyl-CoA. (S)-3-Hydroxybutanoyl-CoA + NADP+ <=> Acetoacetyl-CoA + NADPH + H+ (R01976, EC 1.1.1.157). Catalysed by 3-hydroxybutyryl-CoA dehydrogenase: hbd (Nmlp_3132).
- 2-Oxoglutarate => Succinyl-CoA. 2-Oxoglutarate + CoA + NAD+ <=> Succinyl-CoA + CO2 + NADH + H+ (R08549, EC 1.2.1.105). Catalysed by dihydrolipoyl dehydrogenase: lpdA1.
- alpha-D-Glucose 6-phosphate <=> beta-D-Fructose 6-phosphate (R02740, EC 5.3.1.9). Catalysed by glucose-6-phosphate isomerase: pgi.
- L-Serine => Ammonia + Pyruvate. L-Serine <=> Pyruvate + Ammonia (R00220, EC 4.3.1.19). Catalysed by threonine dehydratase: ilvA (Nmlp_1211).
- Formate => CO2. Formate + Coenzyme F420 <=> CO2 + Reduced coenzyme F420 (R10797, EC 1.17.98.3). Catalysed by formate dehydrogenase (coenzyme F420) alpha subunit: fdhA.

Other genes on the map
- gdh (Nmlp_1394): glucose 1-dehydrogenase [K22969; EC 1.1.1.47]

The pathway described above: Carbon metabolism - Natronomonas moolapensis
KEGG pathway nmo01200
Class: Pathway map

Modules complete in this genome
- Cysteine biosynthesis, serine => cysteine (M00021)
- Citrate cycle, first carbon oxidation, oxaloacetate => 2-oxoglutarate (M00010)
- Citrate cycle, second carbon oxidation, 2-oxoglutarate => oxaloacetate (M00011)
- Glyoxylate cycle (M00012)
- Glycolysis, core module involving three-carbon compounds (M00002)
- PRPP biosynthesis, ribose-5P => PRPP (M00005)
- Citrate cycle (TCA cycle, Krebs cycle) (M00009)
- Propanoyl-CoA metabolism, propanoyl-CoA => succinyl-CoA (M00741)
- CAM (Crassulacean acid metabolism), dark (M00168)
- Pyruvate oxidation, pyruvate => acetyl-CoA (M00307)
